Path2Models BMID000000140418: Dioxin degradation
Organism: Acetohalobium arabaticum (strain ATCC 49924 / DSM 5501 / Z-7288)
2 reactions and 3 genes.
The model assigns no subsystems; reactions are grouped by the KEGG pathway of their KEGG reaction, so a group may be only a fragment of its pathway. Arrows are two-way because the pipeline did not curate directions.

reaction | equation | compartment | EC | gene rule | PMID
MNXR353_i: acetaldehyde:NAD+ oxidoreductase (CoA-acetylating) | H(+) + NADH(2-) + acetyl-CoA(4-) ⇌ CoA + acetaldehyde + NAD(+) | intracellular | 1.2.1.10 | Acear_1963 or MetaCyc_GHPK_2047_MONOMER | -
MNXR59574_i: R03966 | (3E)-2-oxohex-3-enedioate ⇌ (3E)-2-oxohex-3-enedioate | intracellular | 5.3.2.-, 5.3.2.6 | Acear_1896 | -

Genes: Acear_1896, Acear_1963, MetaCyc_GHPK_2047_MONOMER